C5-branched dibasic acid metabolism in an organism or community that the file does not name
Subsystem of Genome-scale metabolic model for hepatocytes, iHepatocytes2322 (RyanYip-Kat/scCompass), a genome-scale metabolic model of an organism or community that the file does not name. It holds 8 reactions.

1. HMR_8664, EC 4.2.1.56
   (3S)-citramalyl-CoA <=> H2O + itaconyl-CoA  (mitochondrion)

2. HMR_8662, EC 6.2.1.5
   CoA + GTP + itaconate <=> GDP + itaconyl-CoA + Pi  (mitochondrion)

3. HMR_8663, EC 6.2.1.5
   ADP + itaconyl-CoA + Pi <=> ATP + CoA + itaconate  (mitochondrion)

4. HMR_8665, EC 4.2.1.56
   (3S)-citramalyl-CoA <=> H2O + mesaconyl-CoA  (mitochondrion)

5. HMR_8667, EC 6.2.1.5
   ADP + mesaconyl-CoA + Pi <=> ATP + CoA + mesaconate  (mitochondrion)

6. HMR_8668, EC 6.2.1.5
   CoA + GTP + mesaconate <=> GDP + mesaconyl-CoA + Pi  (mitochondrion)

7. HMR_8669
   H2O + mesaconyl-CoA => acetyl-CoA + pyruvate  (mitochondrion)

8. HMR_8666, EC 4.1.3.25
   (3S)-citramalyl-CoA => acetyl-CoA + pyruvate  (mitochondrion)